# Naphthalene degradation - Corynebacterium diphtheriae 31A
KEGG pathway cdz00626
Organism: Corynebacterium diphtheriae 31A (Prokaryotes > Bacteria > Actinomycetota > Corynebacterium)
Derived from the reference map by orthology, which does not show that the pathway is active here.
Class: Metabolism > Xenobiotics biodegradation and metabolism

Reactions:
1-Hydroxymethylnaphthalene => 1-Naphthaldehyde. 1-Hydroxymethylnaphthalene + NAD+ <=> 1-Naphthaldehyde + NADH + H+ (R06917, EC 1.1.1.1). Catalysed by alcohol dehydrogenase, propanol-preferring: adhA (CD31A_2129), adhB (CD31A_2139).
(2-Naphthyl)methanol => 2-Naphthaldehyde. (2-Naphthyl)methanol + NAD+ <=> 2-Naphthaldehyde + NADH + H+ (R06927, EC 1.1.1.1). Catalysed by alcohol dehydrogenase, propanol-preferring: adhA, adhB.
